Magnetospirillum_magneticum_AMB (FreilichLab/Supplementary_methanogenesis): Nitrogen metabolism
Organism: Paramagnetospirillum magneticum
7 reactions and 12 genes.
The model file names no subsystems; reactions are grouped by the subsystem or pathway that their identifiers have in BiGG, VMH, KEGG or MetaCyc, so a group may be only a fragment of its pathway.

reaction | equation | compartment | EC | gene rule | PMID
Reaction Added from: gene association: original name:nitric-oxide:ferricytochrome-c oxidoreductase added from:Magnetospirillum_SEED_model | NO + Cytochrome c3+ + H2O <=> H+ + Nitrite + Cytochrome c2+ | cytosol_0 | 1.7.2.1 | - | -
Nitrite reductase NADPH | 3 NADPH + 4 H+ + Nitrite => 3 NADP + 2 H2O + NH3 | cytosol_0 | 1.7.1.4 | fig_6666666_883286_peg_3083 or fig_6666666_883286_peg_3084 or fig_6666666_883286_peg_569 or fig_6666666_883286_peg_568 or fig_6666666_883286_peg_3179 or fig_6666666_883286_peg_1771 | -
ammonium-hydroxide:NADP+ oxidoreductase | 3 NADH + 4 H+ + Nitrite => 2 H2O + NH3 + 3 NAD | cytosol_0 | 1.6.6.-, 1.7.1.15, 1.7.1.4 | fig_6666666_883286_peg_3083 or fig_6666666_883286_peg_3084 or fig_6666666_883286_peg_569 or fig_6666666_883286_peg_568 or fig_6666666_883286_peg_1771 or fig_6666666_883286_peg_3179 | -
nitrous oxide NAD plus oxidoreductase | NADH + H+ + 2 NO <=> H2O + NAD + Nitrous oxide | cytosol_0 | 1.7.1.14 | fig_6666666_883286_peg_3105 or fig_6666666_883286_peg_3104 | -
carbonate hydro lyase carbon dioxide forming | H+ + H2CO3 <=> CO2 + H2O | cytosol_0 | 4.2.1.1 | fig_6666666_883286_peg_913 | -
Ammonia:ferredoxin oxidoreductase | 6 Oxidizedferredoxin + 2 H2O + NH3 => 7 H+ + Nitrite + 6 Reducedferredoxin | cytosol_0 | 1.7.7.1 | - | -
reduced ferredoxin:dinitrogen oxidoreductase (ATP-hydrolysing) | N2 + 16 ATP + 8 Reducedferredoxin + 16 H2O <=> 16 ADP + 6 H+ + 8 Oxidizedferredoxin + 16 Phosphate + 2 NH3 + H2 | cytosol_0 | 1.18.6.1 | fig_6666666_883286_peg_1641 or fig_6666666_883286_peg_1640 or fig_6666666_883286_peg_1642 | -